Pathway: Metabolic pathways - Rodentibacter haemolyticus (part 3 of 6)
KEGG pathway rhae01100
Organism: Rodentibacter haemolyticus (Prokaryotes > Bacteria > other Gammaproteobacteria > Rodentibacter)
Genes are placed on KEGG's reference pathway by orthology. The organism may not use every step.
Only part of this genome's gene assignments is listed here.

## Molybdenum cofactor biosynthesis, GTP => molybdenum cofactor (module M00880, complete in this genome)
Step 2: (8S)-3',8-Cyclo-7,8-dihydroguanosine 5'-triphosphate <=> Precursor Z. (8S)-3',8-Cyclo-7,8-dihydroguanosine 5'-triphosphate + H2O <=> Precursor Z + Diphosphate (R11372, EC 4.6.1.17). Catalysed by cyclic pyranopterin monophosphate synthase: moaC (IHV77_00070).
Step 3: Precursor Z <=> Molybdopterin. Precursor Z + 2 Thiocarboxy-[sulfur-carrier protein] <=> Molybdopterin + 2 Sulfur-carrier protein (R09395, EC 2.8.1.12). Catalysed by molybdopterin synthase catalytic subunit: moaE (IHV77_00080).
Step 4: Molybdopterin <=> Adenylated molybdopterin. ATP + Molybdopterin <=> Diphosphate + Adenylated molybdopterin (R09726, EC 2.7.7.75). Catalysed by molybdopterin adenylyltransferase: mog (IHV77_04980).
Step 5: Adenylated molybdopterin <=> Molybdoenzyme molybdenum cofactor. Adenylated molybdopterin + Molybdate <=> Molybdoenzyme molybdenum cofactor + AMP + H2O (R09735, EC 2.10.1.1). Catalysed by molybdopterin molybdotransferase: moeA (IHV77_01050).

## Adenine ribonucleotide biosynthesis, IMP => ADP,ATP (module M00049, complete in this genome)
Step 1: IMP <=> N6-(1,2-Dicarboxyethyl)-AMP. GTP + IMP + L-Aspartate <=> GDP + Orthophosphate + N6-(1,2-Dicarboxyethyl)-AMP (R01135, EC 6.3.4.4). Catalysed by adenylosuccinate synthase: purA (IHV77_10835).
Step 2: N6-(1,2-Dicarboxyethyl)-AMP <=> AMP. N6-(1,2-Dicarboxyethyl)-AMP <=> Fumarate + AMP (R01083, EC 4.3.2.2). Catalysed by adenylosuccinate lyase: purB.
Step 3: AMP <=> ADP. ATP + AMP <=> 2 ADP (R00127, EC 2.7.4.3). Catalysed by adenylate kinase: adk (IHV77_07805).
Step 4: ADP <=> ATP. ATP + NDP <=> ADP + Nucleoside triphosphate (R00331, EC 2.7.4.6). Catalysed by nucleoside-diphosphate kinase: ndk.

## CMP-KDO biosynthesis, ribulose-5P => CMP-KDO (module M00063, complete in this genome)
Step 1: D-Ribulose 5-phosphate <=> D-Arabinose 5-phosphate. D-Arabinose 5-phosphate <=> D-Ribulose 5-phosphate (R01530, EC 5.3.1.13). Catalysed by arabinose-5-phosphate isomerase: IHV77_11390.
Step 2: D-Arabinose 5-phosphate <=> 3-Deoxy-D-manno-octulosonate 8-phosphate. 3-Deoxy-D-manno-octulosonate 8-phosphate + Orthophosphate <=> Phosphoenolpyruvate + D-Arabinose 5-phosphate + H2O (R03254, EC 2.5.1.55). Catalysed by 2-dehydro-3-deoxyphosphooctonate aldolase (KDO 8-P synthase): kdsA (IHV77_00525).
Step 3: 3-Deoxy-D-manno-octulosonate 8-phosphate <=> 3-Deoxy-D-manno-octulosonate. 3-Deoxy-D-manno-octulosonate 8-phosphate + H2O <=> 3-Deoxy-D-manno-octulosonate + Orthophosphate (R03350, EC 3.1.3.45). Catalysed by 3-deoxy-D-manno-octulosonate 8-phosphate phosphatase (KDO 8-P phosphatase): IHV77_11385.
Step 4: 3-Deoxy-D-manno-octulosonate <=> CMP-3-deoxy-D-manno-octulosonate. CTP + 3-Deoxy-D-manno-octulosonate <=> Diphosphate + CMP-3-deoxy-D-manno-octulosonate (R03351, EC 2.7.7.38). Catalysed by 3-deoxy-manno-octulosonate cytidylyltransferase (CMP-KDO synthetase): kdsB (IHV77_10600).

## Galactose degradation, Leloir pathway, galactose => alpha-D-glucose-1P (module M00632, complete in this genome)
Step 1: D-Galactose <=> alpha-D-Galactose (R10619, EC 5.1.3.3). Catalysed by aldose 1-epimerase: galM (IHV77_02310).
Step 2: alpha-D-Galactose <=> alpha-D-Galactose 1-phosphate. ATP + alpha-D-Galactose <=> ADP + alpha-D-Galactose 1-phosphate (R01092, EC 2.7.1.6). Catalysed by galactokinase: galK (IHV77_02315).
Step 3: alpha-D-Galactose 1-phosphate + UDP-glucose <=> UDP-alpha-D-galactose + D-Glucose 1-phosphate. UDP-glucose + alpha-D-Galactose 1-phosphate <=> D-Glucose 1-phosphate + UDP-alpha-D-galactose (R00955, EC 2.7.7.12). Catalysed by UDPglucose--hexose-1-phosphate uridylyltransferase: galT (IHV77_02320).
Step 4: UDP-alpha-D-galactose <=> UDP-glucose. UDP-glucose <=> UDP-alpha-D-galactose (R00291, EC 5.1.3.2). Catalysed by UDP-glucose 4-epimerase: galE (IHV77_07815).

## Leucine biosynthesis, 2-oxoisovalerate => 2-oxoisocaproate (module M00432, complete in this genome)
Step 1: 3-Methyl-2-oxobutanoic acid + Acetyl-CoA <=> alpha-Isopropylmalate. alpha-Isopropylmalate + CoA <=> Acetyl-CoA + 3-Methyl-2-oxobutanoic acid + H2O (R01213, EC 2.3.3.13). Catalysed by 2-isopropylmalate synthase: leuA (IHV77_07720).
Step 2: alpha-Isopropylmalate => (2R,3S)-3-Isopropylmalate. alpha-Isopropylmalate <=> 2-Isopropylmaleate + H2O (R03968, EC 4.2.1.33). Catalysed by 3-isopropylmalate/(R)-2-methylmalate dehydratase large subunit: leuC (IHV77_07710); 3-isopropylmalate/(R)-2-methylmalate dehydratase small subunit: leuD (IHV77_07705). Then: (2R,3S)-3-Isopropylmalate <=> 2-Isopropylmaleate + H2O (R04001, EC 4.2.1.33). Catalysed by 3-isopropylmalate/(R)-2-methylmalate dehydratase large subunit: leuC; 3-isopropylmalate/(R)-2-methylmalate dehydratase small subunit: leuD.
Step 3: (2R,3S)-3-Isopropylmalate <=> 4-Methyl-2-oxopentanoate. (2R,3S)-3-Isopropylmalate + NAD+ <=> (2S)-2-Isopropyl-3-oxosuccinate + NADH + H+ (R04426, EC 1.1.1.85). Catalysed by 3-isopropylmalate dehydrogenase: leuB (IHV77_07715). Then: 4-Methyl-2-oxopentanoate + CO2 <=> (2S)-2-Isopropyl-3-oxosuccinate (R01652). Non-enzymatic.

## dTDP-L-Rha biosynthesis, Glc-1P => dTDP-L-Rha (module M00793, complete in this genome)
Step 1: D-Glucose 1-phosphate <=> dTDP-glucose. dTTP + D-Glucose 1-phosphate <=> Diphosphate + dTDP-glucose (R02328, EC 2.7.7.24). Catalysed by glucose-1-phosphate thymidylyltransferase: rfbA (IHV77_03425).
Step 2: dTDP-glucose <=> dTDP-4-oxo-6-deoxy-D-glucose. dTDP-glucose <=> dTDP-4-oxo-6-deoxy-D-glucose + H2O (R06513, EC 4.2.1.46). Catalysed by dTDP-glucose 4,6-dehydratase: rfbB (IHV77_03360), rfbB (IHV77_03430).
Step 3: dTDP-4-oxo-6-deoxy-D-glucose <=> dTDP-4-dehydro-beta-L-rhamnose (R06514, EC 5.1.3.13). Catalysed by dTDP-4-dehydrorhamnose 3,5-epimerase: rfbC (IHV77_03415).
Step 4: dTDP-4-dehydro-beta-L-rhamnose <=> dTDP-L-rhamnose. dTDP-L-rhamnose + NADP+ <=> dTDP-4-dehydro-beta-L-rhamnose + NADPH + H+ (R02777, EC 1.1.1.133). Catalysed by dTDP-4-dehydrorhamnose reductase: rfbD (IHV77_03420).

## Glycogen biosynthesis, glucose-1P => glycogen/starch (module M00854, complete in this genome)
Step 1: D-Glucose 1-phosphate <=> UDP-glucose. UTP + D-Glucose 1-phosphate <=> Diphosphate + UDP-glucose (R00289, EC 2.7.7.9). Catalysed by UTP--glucose-1-phosphate uridylyltransferase: galU (IHV77_07695).
Step 2: UDP-glucose <=> Amylose. Reaction R00292.
Step 3: From the substrate of step 1: D-Glucose 1-phosphate <=> ADP-glucose. ATP + D-Glucose 1-phosphate <=> Diphosphate + ADP-glucose (R00948, EC 2.7.7.27). Catalysed by glucose-1-phosphate adenylyltransferase: glgC (IHV77_03910).
Step 4: ADP-glucose <=> Amylose. ADP-glucose + Amylose <=> ADP + Amylose (R02421, EC 2.4.1.21). Catalysed by starch synthase: glgA (IHV77_03905).
Step 5: Amylose <=> Starch (R02110, EC 2.4.1.18). Catalysed by 1,4-alpha-glucan branching enzyme: glgB (IHV77_03920).

## Lipoic acid biosynthesis, plants and bacteria, octanoyl-ACP => dihydrolipoyl-E2/H (module M00881, complete in this genome)
Step 1: Octanoyl-[acp] <=> [Lipoyl-carrier protein E2]-N6-octanoyl-L-lysine. Octanoyl-[acp] + Lipoyl-carrier protein E2 <=> [Lipoyl-carrier protein E2]-N6-octanoyl-L-lysine + Acyl-carrier protein (R12427, EC 2.3.1.181). Catalysed by lipoyl(octanoyl) transferase: lipB (IHV77_08060).
Step 2: [Lipoyl-carrier protein E2]-N6-octanoyl-L-lysine <=> Enzyme N6-(dihydrolipoyl)lysine. [Lipoyl-carrier protein E2]-N6-octanoyl-L-lysine + [Fe-S] cluster scaffold protein carrying a [4Fe-4S]2+ cluster + 2 S-Adenosyl-L-methionine + 2 Reduced [2Fe-2S] ferredoxin + 8 H+ <=> Enzyme N6-(dihydrolipoyl)lysine + [Fe-S] cluster scaffold protein + 2 Hydrogen sulfide + 4 Fe2+ + 2 L-Methionine + 2 5'-Deoxyadenosine + 2 Oxidized [2Fe-2S] ferredoxin (R12423, EC 2.8.1.8). Catalysed by lipoyl synthase: lipA (IHV77_08065).
Step 3: From the substrate of step 1: Octanoyl-[acp] <=> [Glycine cleavage system H]-N6-octanoyl-L-lysine. Octanoyl-[acp] + Glycine cleavage system H <=> [Glycine cleavage system H]-N6-octanoyl-L-lysine + Acyl-carrier protein (R12428, EC 2.3.1.181). Catalysed by lipoyl(octanoyl) transferase: lipB.
Step 4: [Glycine cleavage system H]-N6-octanoyl-L-lysine <=> Dihydrolipoylprotein. [Glycine cleavage system H]-N6-octanoyl-L-lysine + [Fe-S] cluster scaffold protein carrying a [4Fe-4S]2+ cluster + 2 S-Adenosyl-L-methionine + 2 Reduced [2Fe-2S] ferredoxin + 8 H+ <=> Dihydrolipoylprotein + [Fe-S] cluster scaffold protein + 2 Hydrogen sulfide + 4 Fe2+ + 2 L-Methionine + 2 5'-Deoxyadenosine + 2 Oxidized [2Fe-2S] ferredoxin (R12424, EC 2.8.1.8). Catalysed by lipoyl synthase: lipA.

## Serine biosynthesis, glycerate-3P => serine (module M00020, complete in this genome)
Step 1: 3-Phospho-D-glycerate <=> 3-Phosphonooxypyruvate. 3-Phospho-D-glycerate + NAD+ <=> 3-Phosphonooxypyruvate + NADH + H+ (R01513, EC 1.1.1.95). Catalysed by D-3-phosphoglycerate dehydrogenase / 2-oxoglutarate reductase: serA (IHV77_06820).
Step 2: 3-Phosphonooxypyruvate <=> O-Phospho-L-serine. O-Phospho-L-serine + 2-Oxoglutarate <=> 3-Phosphonooxypyruvate + L-Glutamate (R04173, EC 2.6.1.52). Catalysed by phosphoserine aminotransferase: serC (IHV77_10880).
Step 3: O-Phospho-L-serine <=> L-Serine. O-Phospho-L-serine + H2O <=> L-Serine + Orthophosphate (R00582, EC 3.1.3.3). Catalysed by phosphoserine phosphatase: serB (IHV77_08505).

## Proline biosynthesis, glutamate => proline (module M00015, complete in this genome)
Step 1: L-Glutamate <=> L-Glutamyl 5-phosphate. ATP + L-Glutamate <=> ADP + L-Glutamyl 5-phosphate (R00239, EC 2.7.2.11). Catalysed by glutamate 5-kinase: proB (IHV77_07545).
Step 2: L-Glutamyl 5-phosphate <=> L-Glutamate 5-semialdehyde. L-Glutamate 5-semialdehyde + Orthophosphate + NADP+ <=> L-Glutamyl 5-phosphate + NADPH + H+ (R03313, EC 1.2.1.41). Catalysed by glutamate-5-semialdehyde dehydrogenase: proA (IHV77_03190).
Step 3: L-Glutamate 5-semialdehyde <=> (S)-1-Pyrroline-5-carboxylate. L-Glutamate 5-semialdehyde <=> (S)-1-Pyrroline-5-carboxylate + H2O (R03314). Non-enzymatic.
Step 4: (S)-1-Pyrroline-5-carboxylate <=> L-Proline. L-Proline + NADP+ <=> (S)-1-Pyrroline-5-carboxylate + NADPH + H+ (R01251, EC 1.5.1.2). Catalysed by pyrroline-5-carboxylate reductase: IHV77_04280.

## Phosphatidylethanolamine (PE) biosynthesis, PA => PS => PE (module M00093, complete in this genome)
Step 1: Phosphatidate <=> CDP-diacylglycerol. CTP + Phosphatidate <=> Diphosphate + CDP-diacylglycerol (R01799, EC 2.7.7.41). Catalysed by phosphatidate cytidylyltransferase: IHV77_05030.
Step 2: CDP-diacylglycerol <=> Phosphatidylserine. CDP-diacylglycerol + L-Serine <=> CMP + Phosphatidylserine (R01800, EC 2.7.8.8). Catalysed by CDP-diacylglycerol---serine O-phosphatidyltransferase: pssA (IHV77_05145).
Step 3: Phosphatidylserine <=> Phosphatidylethanolamine. Phosphatidylserine <=> Phosphatidylethanolamine + CO2 (R02055, EC 4.1.1.65). Catalysed by phosphatidylserine decarboxylase: psd (IHV77_04855).

## Arginine biosynthesis, ornithine => arginine (module M00844, complete in this genome)
Step 1: Carbamoyl phosphate + L-Ornithine <=> L-Citrulline. Carbamoyl phosphate + L-Ornithine <=> Orthophosphate + L-Citrulline (R01398, EC 2.1.3.3). Catalysed by ornithine carbamoyltransferase: IHV77_03305.
Step 2: L-Citrulline + L-Aspartate <=> N-(L-Arginino)succinate. ATP + L-Citrulline + L-Aspartate <=> AMP + Diphosphate + N-(L-Arginino)succinate (R01954, EC 6.3.4.5). Catalysed by argininosuccinate synthase: argG (IHV77_09420).
Step 3: N-(L-Arginino)succinate <=> L-Arginine + Fumarate. N-(L-Arginino)succinate <=> Fumarate + L-Arginine (R01086, EC 4.3.2.1). Catalysed by argininosuccinate lyase: argH (IHV77_09130).

## Cysteine biosynthesis, serine => cysteine (module M00021, complete in this genome)
Step 1: L-Serine <=> O-Acetyl-L-serine. L-Serine + Acetyl-CoA <=> O-Acetyl-L-serine + CoA (R00586, EC 2.3.1.30). Catalysed by serine O-acetyltransferase: cysE (IHV77_07170).
Step 2: O-Acetyl-L-serine + Hydrogen sulfide <=> L-Cysteine. O-Acetyl-L-serine + Hydrogen sulfide <=> L-Cysteine + Acetate (R00897, EC 2.5.1.47). Catalysed by cysteine synthase: cysK (IHV77_05645).

## Phosphate acetyltransferase-acetate kinase pathway, acetyl-CoA => acetate (module M00579, complete in this genome)
Step 1: Acetyl-CoA <=> Acetyl phosphate. Acetyl-CoA + Orthophosphate <=> CoA + Acetyl phosphate (R00230, EC 2.3.1.8). Catalysed by phosphate acetyltransferase: pta (IHV77_02235).
Step 2: Acetyl phosphate <=> Acetate. ATP + Acetate <=> ADP + Acetyl phosphate (R00315, EC 2.7.2.1). Catalysed by acetate kinase: IHV77_02230.

## Proline degradation, proline => glutamate (module M00970, complete in this genome)
Step 1: L-Proline <=> (S)-1-Pyrroline-5-carboxylate. L-Proline + Quinone <=> (S)-1-Pyrroline-5-carboxylate + Hydroquinone (R01253, EC 1.5.5.2). Catalysed by RHH-type transcriptional regulator, proline utilization regulon repressor / proline dehydrogenase / delta 1-pyrroline-5-carboxylate dehydrogenase: putA (IHV77_01835).
Step 2: (S)-1-Pyrroline-5-carboxylate <=> L-Glutamate 5-semialdehyde. L-Glutamate 5-semialdehyde <=> (S)-1-Pyrroline-5-carboxylate + H2O (R03314). Non-enzymatic.
Step 3: L-Glutamate 5-semialdehyde <=> L-Glutamate. L-Glutamate 5-semialdehyde + NADP+ + H2O <=> L-Glutamate + NADPH + H+ (R13148, EC 1.2.1.88). Catalysed by RHH-type transcriptional regulator, proline utilization regulon repressor / proline dehydrogenase / delta 1-pyrroline-5-carboxylate dehydrogenase: putA.

## Glycolysis (Embden-Meyerhof pathway), glucose => pyruvate (module M00001, partly present)
Step 1: alpha-D-Glucose <=> alpha-D-Glucose 6-phosphate. Reaction R01786 or R02189 or R09085.
Step 2: alpha-D-Glucose 6-phosphate <=> D-Fructose 6-phosphate. Reaction R13199 (pgi), as in step 9 of module M00004.
Step 3: D-Fructose 6-phosphate <=> D-Fructose 1,6-bisphosphate. ATP + D-Fructose 6-phosphate <=> ADP + D-Fructose 1,6-bisphosphate (R00756, EC 2.7.1.11). Catalysed by 6-phosphofructokinase 1: pfkA (IHV77_07750).
Step 4: D-Fructose 1,6-bisphosphate <=> Glycerone phosphate + D-Glyceraldehyde 3-phosphate. Reaction R01068 (fbaA), as in step 7 of module M00003.
Step 5: Glycerone phosphate <=> D-Glyceraldehyde 3-phosphate. Reaction R01015 (tpiA), as in step 6 of module M00003.
Step 6: D-Glyceraldehyde 3-phosphate <=> 3-Phospho-D-glyceroyl phosphate. Reaction R01061 (gap), as in step 5 of module M00003.
Step 7: 3-Phospho-D-glyceroyl phosphate <=> 3-Phospho-D-glycerate. Reaction R01512 (pgk), as in step 4 of module M00003.
Step 8: 3-Phospho-D-glycerate <=> 2-Phospho-D-glycerate. Reaction R01518 (IHV77_04390), as in step 3 of module M00003.
Step 9: 2-Phospho-D-glycerate <=> Phosphoenolpyruvate. Reaction R00658 (eno), as in step 2 of module M00003.
Step 10: Phosphoenolpyruvate <=> Pyruvate. ATP + Pyruvate <=> ADP + Phosphoenolpyruvate (R00200, EC 2.7.1.40). Catalysed by pyruvate kinase: pyk (IHV77_10765).

## Lysine biosynthesis, succinyl-DAP pathway, aspartate => lysine (module M00016, partly present)
Step 1: L-Aspartate <=> 4-Phospho-L-aspartate. Reaction R00480 (lysC, thrA), as in step 1 of module M00017.
Step 2: 4-Phospho-L-aspartate <=> L-Aspartate 4-semialdehyde. Reaction R02291 (asd), as in step 2 of module M00017.
Step 3: L-Aspartate 4-semialdehyde <=> (2S,4S)-4-Hydroxy-2,3,4,5-tetrahydrodipicolinate. L-Aspartate 4-semialdehyde + Pyruvate <=> (2S,4S)-4-Hydroxy-2,3,4,5-tetrahydrodipicolinate + H2O (R10147, EC 4.3.3.7). Catalysed by 4-hydroxy-tetrahydrodipicolinate synthase: dapA (IHV77_03490).
Step 4: (2S,4S)-4-Hydroxy-2,3,4,5-tetrahydrodipicolinate <=> 2,3,4,5-Tetrahydrodipicolinate. 2,3,4,5-Tetrahydrodipicolinate + NAD+ + H2O <=> (2S,4S)-4-Hydroxy-2,3,4,5-tetrahydrodipicolinate + NADH + H+ (R04198, EC 1.17.1.8). Catalysed by 4-hydroxy-tetrahydrodipicolinate reductase: dapB (IHV77_00365). Alternatively: 2,3,4,5-Tetrahydrodipicolinate + NADP+ + H2O <=> (2S,4S)-4-Hydroxy-2,3,4,5-tetrahydrodipicolinate + NADPH + H+ (R04199, EC 1.17.1.8). Catalysed by 4-hydroxy-tetrahydrodipicolinate reductase: dapB.
Step 5: 2,3,4,5-Tetrahydrodipicolinate <=> N-Succinyl-2-L-amino-6-oxoheptanedioate. Succinyl-CoA + 2,3,4,5-Tetrahydrodipicolinate + H2O <=> CoA + N-Succinyl-2-L-amino-6-oxoheptanedioate (R04365, EC 2.3.1.117). Catalysed by 2,3,4,5-tetrahydropyridine-2,6-dicarboxylate N-succinyltransferase: dapD (IHV77_11350).
Step 6: N-Succinyl-2-L-amino-6-oxoheptanedioate <=> N-Succinyl-LL-2,6-diaminoheptanedioate. Reaction R04475.
Step 7: N-Succinyl-LL-2,6-diaminoheptanedioate <=> LL-2,6-Diaminoheptanedioate. N-Succinyl-LL-2,6-diaminoheptanedioate + H2O <=> Succinate + LL-2,6-Diaminoheptanedioate (R02734, EC 3.5.1.18). Catalysed by succinyl-diaminopimelate desuccinylase: dapE (IHV77_10340).
Step 8: LL-2,6-Diaminoheptanedioate <=> meso-2,6-Diaminoheptanedioate (R02735, EC 5.1.1.7). Catalysed by diaminopimelate epimerase: dapF (IHV77_08480).
Step 9: meso-2,6-Diaminoheptanedioate <=> L-Lysine. meso-2,6-Diaminoheptanedioate <=> L-Lysine + CO2 (R00451, EC 4.1.1.20). Catalysed by diaminopimelate decarboxylase: lysA (IHV77_06665).

## Menaquinone biosynthesis, chorismate (+ polyprenyl-PP) => menaquinol (module M00116, partly present)
Step 1: Chorismate <=> Isochorismate (R01717, EC 5.4.4.2). Catalysed by menaquinone-specific isochorismate synthase: IHV77_03450.
Step 2: Isochorismate <=> 2-Succinyl-5-enolpyruvyl-6-hydroxy-3-cyclohexene-1-carboxylate. Isochorismate + 2-Oxoglutarate <=> 2-Succinyl-5-enolpyruvyl-6-hydroxy-3-cyclohexene-1-carboxylate + CO2 (R08165, EC 2.2.1.9). Catalysed by 2-succinyl-5-enolpyruvyl-6-hydroxy-3-cyclohexene-1-carboxylate synthase: IHV77_03455.
Step 3: 2-Succinyl-5-enolpyruvyl-6-hydroxy-3-cyclohexene-1-carboxylate <=> (1R,6R)-6-Hydroxy-2-succinylcyclohexa-2,4-diene-1-carboxylate. 2-Succinyl-5-enolpyruvyl-6-hydroxy-3-cyclohexene-1-carboxylate <=> (1R,6R)-6-Hydroxy-2-succinylcyclohexa-2,4-diene-1-carboxylate + Pyruvate (R08166, EC 4.2.99.20). Catalysed by 2-succinyl-6-hydroxy-2,4-cyclohexadiene-1-carboxylate synthase: menH (IHV77_03460).
Step 4: (1R,6R)-6-Hydroxy-2-succinylcyclohexa-2,4-diene-1-carboxylate <=> 2-Succinylbenzoate. 2-Succinylbenzoate + H2O <=> (1R,6R)-6-Hydroxy-2-succinylcyclohexa-2,4-diene-1-carboxylate (R04031, EC 4.2.1.113). Catalysed by o-succinylbenzoate synthase: menC (IHV77_08665).
Step 5: 2-Succinylbenzoate <=> 2-Succinylbenzoyl-CoA. ATP + 2-Succinylbenzoate + CoA <=> AMP + Diphosphate + 2-Succinylbenzoyl-CoA (R04030, EC 6.2.1.26). Catalysed by o-succinylbenzoate---CoA ligase: menE (IHV77_03675).
Step 6: 2-Succinylbenzoyl-CoA <=> 1,4-Dihydroxy-2-naphthoyl-CoA. 2-Succinylbenzoyl-CoA <=> 1,4-Dihydroxy-2-naphthoyl-CoA + H2O (R07263, EC 4.1.3.36). Catalysed by naphthoate synthase: menB (IHV77_08660).
Step 7: 1,4-Dihydroxy-2-naphthoyl-CoA <=> 1,4-Dihydroxy-2-naphthoate. 1,4-Dihydroxy-2-naphthoyl-CoA + H2O <=> 1,4-Dihydroxy-2-naphthoate + CoA (R07262, EC 3.1.2.28). Catalysed by 1,4-dihydroxy-2-naphthoyl-CoA hydrolase: IHV77_01895.
Step 8: 1,4-Dihydroxy-2-naphthoate + all-trans-Polyprenyl diphosphate <=> Demethylmenaquinol. all-trans-Polyprenyl diphosphate + 1,4-Dihydroxy-2-naphthoate <=> Demethylmenaquinol + Diphosphate + CO2 (R10757, EC 2.5.1.74). Catalysed by 1,4-dihydroxy-2-naphthoate polyprenyltransferase: IHV77_03525.
Step 9: Demethylmenaquinol <=> Menaquinol. Reaction R09736.

## Citrate cycle (TCA cycle, Krebs cycle) (module M00009, partly present)
Step 1: Acetyl-CoA + Oxaloacetate <=> Citrate. Reaction R00351.
Step 2: Citrate <=> Isocitrate. Citrate <=> cis-Aconitate + H2O (R01325, EC 4.2.1.3). Catalysed by aconitate hydratase 2 / 2-methylisocitrate dehydratase: acnB (IHV77_08625). Then: Isocitrate <=> cis-Aconitate + H2O (R01900, EC 4.2.1.3). Catalysed by aconitate hydratase 2 / 2-methylisocitrate dehydratase: acnB. Alternatively: Citrate <=> Isocitrate (R01324, EC 4.2.1.3). Catalysed by aconitate hydratase 2 / 2-methylisocitrate dehydratase: acnB.
Step 3: Isocitrate <=> 2-Oxoglutarate. Reaction R01899 then R00268 or R00267 or R00709.
Step 4: 2-Oxoglutarate + Enzyme N6-(lipoyl)lysine => [Dihydrolipoyllysine-residue succinyltransferase] S-succinyldihydrolipoyllysine. Reaction R00621 (sucA), as in step 1 of module M00011. Then: Reaction R03316 (sucA), as in step 1 of module M00011. Alternatively: Reaction R01700 (sucA), as in step 1 of module M00011.
Step 5: [Dihydrolipoyllysine-residue succinyltransferase] S-succinyldihydrolipoyllysine => Succinyl-CoA + Enzyme N6-(dihydrolipoyl)lysine. Reaction R02570 (odhB), as in step 2 of module M00011.
Step 6: Enzyme N6-(dihydrolipoyl)lysine <=> Enzyme N6-(lipoyl)lysine. Reaction R07618 (lpdA), as in step 3 of module M00011.
Step 7: Succinyl-CoA <=> Succinate. Reaction R00405 (sucD, sucC), as in step 4 of module M00011.
Step 8: Succinate <=> Fumarate. Reaction R02164 (frdA, IHV77_03330, frdC, frdD), as in step 5 of module M00011.
Step 9: Fumarate <=> (S)-Malate. Reaction R01082 (fumC), as in step 6 of module M00011.
Step 10: (S)-Malate <=> Oxaloacetate. Reaction R00342 (mdh), as in step 7 of module M00011.

## C5 isoprenoid biosynthesis, non-mevalonate pathway (module M00096, partly present)
Step 1: D-Glyceraldehyde 3-phosphate + Pyruvate <=> 1-Deoxy-D-xylulose 5-phosphate. Pyruvate + D-Glyceraldehyde 3-phosphate <=> 1-Deoxy-D-xylulose 5-phosphate + CO2 (R05636, EC 2.2.1.7). Catalysed by 1-deoxy-D-xylulose-5-phosphate synthase: dxs (IHV77_00040).
Step 2: 1-Deoxy-D-xylulose 5-phosphate <=> 2-C-Methyl-D-erythritol 4-phosphate. 2-C-Methyl-D-erythritol 4-phosphate + NADP+ <=> 1-Deoxy-D-xylulose 5-phosphate + NADPH + H+ (R05688, EC 1.1.1.267). Catalysed by 1-deoxy-D-xylulose-5-phosphate reductoisomerase: ispC (IHV77_05040).
Step 3: 2-C-Methyl-D-erythritol 4-phosphate <=> 4-(Cytidine 5'-diphospho)-2-C-methyl-D-erythritol. 2-C-Methyl-D-erythritol 4-phosphate + CTP <=> 4-(Cytidine 5'-diphospho)-2-C-methyl-D-erythritol + Diphosphate (R05633, EC 2.7.7.60). Catalysed by 2-C-methyl-D-erythritol 4-phosphate cytidylyltransferase: ispD (IHV77_05890).
Step 4: 4-(Cytidine 5'-diphospho)-2-C-methyl-D-erythritol <=> 2-Phospho-4-(cytidine 5'-diphospho)-2-C-methyl-D-erythritol. 4-(Cytidine 5'-diphospho)-2-C-methyl-D-erythritol + ATP <=> 2-Phospho-4-(cytidine 5'-diphospho)-2-C-methyl-D-erythritol + ADP (R05634, EC 2.7.1.148). Catalysed by 4-diphosphocytidyl-2-C-methyl-D-erythritol kinase: ispE (IHV77_00830).
Step 5: 2-Phospho-4-(cytidine 5'-diphospho)-2-C-methyl-D-erythritol <=> 2-C-Methyl-D-erythritol 2,4-cyclodiphosphate. 2-Phospho-4-(cytidine 5'-diphospho)-2-C-methyl-D-erythritol <=> 2-C-Methyl-D-erythritol 2,4-cyclodiphosphate + CMP (R05637, EC 4.6.1.12). Catalysed by 2-C-methyl-D-erythritol 2,4-cyclodiphosphate synthase: ispF (IHV77_05895).
Step 6: 2-C-Methyl-D-erythritol 2,4-cyclodiphosphate <=> 1-Hydroxy-2-methyl-2-butenyl 4-diphosphate. 2-C-Methyl-D-erythritol 2,4-cyclodiphosphate + 2 Reduced ferredoxin <=> 1-Hydroxy-2-methyl-2-butenyl 4-diphosphate + H2O + 2 Oxidized ferredoxin (R08689, EC 1.17.7.1). Catalysed by (E)-4-hydroxy-3-methylbut-2-enyl-diphosphate synthase: ispG (IHV77_02430). Alternatively: 1-Hydroxy-2-methyl-2-butenyl 4-diphosphate + H2O + Oxidized flavodoxin <=> 2-C-Methyl-D-erythritol 2,4-cyclodiphosphate + Reduced flavodoxin (R10859, EC 1.17.7.3). Catalysed by (E)-4-hydroxy-3-methylbut-2-enyl-diphosphate synthase: ispG.
Step 7: 1-Hydroxy-2-methyl-2-butenyl 4-diphosphate <=> Isopentenyl diphosphate. 1-Hydroxy-2-methyl-2-butenyl 4-diphosphate + 2 Reduced ferredoxin + 2 H+ <=> Isopentenyl diphosphate + 2 Oxidized ferredoxin + H2O (R05884, EC 1.17.7.4). Catalysed by 4-hydroxy-3-methylbut-2-en-1-yl diphosphate reductase: ispH (IHV77_08855).
Step 8: Isopentenyl diphosphate <=> Dimethylallyl diphosphate. Reaction R01123.

## Formaldehyde assimilation, serine pathway (module M00346, partly present)
Step 1: Glycine <=> L-Serine. 5,10-Methylenetetrahydrofolate + Glycine + H2O <=> Tetrahydrofolate + L-Serine (R00945, EC 2.1.2.1). Catalysed by glycine hydroxymethyltransferase: IHV77_05410.
Step 2: L-Serine <=> Hydroxypyruvate. Reaction R00588.
Step 3: Hydroxypyruvate <=> D-Glycerate. D-Glycerate + NAD+ <=> Hydroxypyruvate + NADH + H+ (R01388, EC 1.1.1.29). Catalysed by glycerate dehydrogenase: IHV77_00520.
Step 4: D-Glycerate <=> 2-Phospho-D-glycerate. D-Glycerate + ATP <=> 2-Phospho-D-glycerate + ADP (R08572, EC 2.7.1.165). Catalysed by glycerate 2-kinase: IHV77_04015.
Step 5: 2-Phospho-D-glycerate <=> Phosphoenolpyruvate. Reaction R00658 (eno), as in step 2 of module M00003.
Step 6: Phosphoenolpyruvate <=> Oxaloacetate. Orthophosphate + Oxaloacetate <=> H2O + Phosphoenolpyruvate + CO2 (R00345, EC 4.1.1.31). Catalysed by phosphoenolpyruvate carboxylase: ppc (IHV77_11340).
Step 7: Oxaloacetate <=> (S)-Malate. Reaction R00342 (mdh), as in step 7 of module M00011.
Step 8: (S)-Malate <=> L-Malyl-CoA. Reaction R01256.
Step 9: L-Malyl-CoA <=> Glyoxylate. Reaction R00473.
Step 10: Glyoxylate <=> Glycine. Reaction R00588.

## Glucuronate degradation, glucuronate => pyruvate + glyceraldehyde-3P (module M00061, partly present)
Step 1: D-Glucuronate <=> D-Fructuronate (R01482, EC 5.3.1.12). Catalysed by glucuronate isomerase: uxaC (IHV77_05780).
Step 2: D-Fructuronate <=> D-Mannonate. Reaction R02454.
Step 3: D-Mannonate <=> 2-Dehydro-3-deoxy-D-gluconate. D-Mannonate <=> 2-Dehydro-3-deoxy-D-gluconate + H2O (R05606, EC 4.2.1.8). Catalysed by mannonate dehydratase: uxuA (IHV77_05825).
Step 4: 2-Dehydro-3-deoxy-D-gluconate <=> 2-Dehydro-3-deoxy-6-phospho-D-gluconate. ATP + 2-Dehydro-3-deoxy-D-gluconate <=> ADP + 2-Dehydro-3-deoxy-6-phospho-D-gluconate (R01541, EC 2.7.1.45). Catalysed by 2-dehydro-3-deoxygluconokinase: IHV77_05775.
Step 5: 2-Dehydro-3-deoxy-6-phospho-D-gluconate <=> Pyruvate + D-Glyceraldehyde 3-phosphate. 2-Dehydro-3-deoxy-6-phospho-D-gluconate <=> D-Glyceraldehyde 3-phosphate + Pyruvate (R05605, EC 4.1.2.14). Catalysed by 2-dehydro-3-deoxyphosphogluconate aldolase / (4S)-4-hydroxy-2-oxoglutarate aldolase: IHV77_05765.

## Denitrification, nitrate => nitrogen (module M00529, partly present)
Step 1: Nitrate <=> Nitrite. Nitrite + Acceptor + H2O <=> Nitrate + Reduced acceptor (R00798, EC 1.7.99.-). Catalysed by nitrate reductase (cytochrome): napA (IHV77_05190); nitrate reductase (cytochrome), electron transfer subunit: IHV77_05175.
- Alternative to step 1: Nitrate <=> Nitrite. 2 Ferrocytochrome + Nitrate <=> 2 Ferricytochrome + Nitrite + H2O (R03071, EC 1.9.6.1). Catalysed by nitrate reductase (cytochrome): napA.
Step 2: Nitrite <=> Nitric oxide. Nitric oxide + H2O + Ferricytochrome c <=> Nitrite + Ferrocytochrome c + H+ (R00783, EC 1.7.2.1). Catalysed by nitrite reductase (NO-forming): nirK (IHV77_01405). Alternatively: Nitric oxide + H2O + Oxidized azurin <=> Nitrite + Reduced azurin + H+ (R00785, EC 1.7.2.1). Catalysed by nitrite reductase (NO-forming): nirK.
Step 3: Nitric oxide <=> Nitrous oxide. Reaction R00294.
Step 4: Nitrous oxide <=> Nitrogen. Reaction R02804.

## Fatty acid biosynthesis, initiation (module M00082, partly present)
Step 1: Acetyl-CoA <=> Malonyl-CoA. ATP + Acetyl-CoA + HCO3- <=> ADP + Orthophosphate + Malonyl-CoA (R00742, EC 6.4.1.2). Catalysed by acetyl-CoA carboxylase, biotin carboxylase subunit: accC (IHV77_08680); acetyl-CoA carboxylase carboxyl transferase subunit alpha: accA (IHV77_08980); acetyl-CoA carboxylase carboxyl transferase subunit beta: accD (IHV77_00690).
Step 2: Malonyl-CoA <=> Malonyl-[acyl-carrier protein]. Malonyl-CoA + Acyl-carrier protein <=> CoA + Malonyl-[acyl-carrier protein] (R01626, EC 2.3.1.39). Catalysed by [acyl-carrier-protein] S-malonyltransferase: fabD (IHV77_07775).
Step 3: From the substrate of step 1: Acetyl-CoA <=> Acetyl-[acyl-carrier protein]. Reaction R01624.
Step 4: Acetyl-[acyl-carrier protein] + Malonyl-[acyl-carrier protein] <=> Acetoacetyl-[acp]. Reaction R04355 (fabB, IHV77_05230, IHV77_05305, IHV77_05245), as in step 1 of module M00083.
- Alternative to steps 3-4: Acetyl-CoA + Malonyl-[acyl-carrier protein] <=> Acetoacetyl-[acp]. Acetyl-CoA + Malonyl-[acyl-carrier protein] <=> Acetoacetyl-[acp] + CoA + CO2 (R10707, EC 2.3.1.180). Catalysed by 3-oxoacyl-[acyl-carrier-protein] synthase III: IHV77_05255, IHV77_07770.

## Adenine ribonucleotide degradation, AMP => Urate (module M00958, partly present)
Step 1: AMP <=> IMP. Reaction R00181.
Step 2: IMP <=> Inosine. IMP + H2O <=> Inosine + Orthophosphate (R01126, EC 3.1.3.5). Catalysed by 5'/3'-nucleotidase: surE (IHV77_07040); 5'-nucleotidase / UDP-sugar diphosphatase: IHV77_09670.
Step 3: From the substrate of step 1: AMP <=> Adenosine. AMP + H2O <=> Adenosine + Orthophosphate (R00183, EC 3.1.3.5). Catalysed by 5'/3'-nucleotidase: surE; 5'-nucleotidase / UDP-sugar diphosphatase: IHV77_09670.
Step 4: Adenosine <=> Inosine. Adenosine + H2O <=> Inosine + Ammonia (R01560, EC 3.5.4.4). Catalysed by purine-nucleoside/S-methyl-5'-thioadenosine phosphorylase / adenosine deaminase: pgeF (IHV77_04925).
Step 5: Inosine <=> Hypoxanthine. Inosine + Orthophosphate <=> Hypoxanthine + alpha-D-Ribose 1-phosphate (R01863, EC 2.4.2.1). Catalysed by purine-nucleoside phosphorylase: deoD (IHV77_07060); purine-nucleoside/S-methyl-5'-thioadenosine phosphorylase / adenosine deaminase: pgeF.
Step 6: Hypoxanthine <=> Xanthine. Reaction R01768 or R01769.
Step 7: Xanthine <=> Urate. Reaction R02103 or R02107.

## Phenylalanine biosynthesis, chorismate => phenylpyruvate => phenylalanine (module M00024, partly present)
Step 1: Chorismate <=> Prephenate (R01715, EC 5.4.99.5). Catalysed by chorismate mutase / prephenate dehydratase: IHV77_09675; chorismate mutase / prephenate dehydrogenase: tyrA (IHV77_11805).
Step 2: Prephenate <=> Phenylpyruvate. Prephenate <=> Phenylpyruvate + H2O + CO2 (R01373, EC 4.2.1.51). Catalysed by chorismate mutase / prephenate dehydratase: IHV77_09675.
Step 3: Phenylpyruvate <=> L-Phenylalanine. L-Phenylalanine + 2-Oxoglutarate <=> Phenylpyruvate + L-Glutamate (R00694, EC 2.6.1.1, 2.6.1.9). Catalysed by aspartate aminotransferase: IHV77_11300; histidinol-phosphate aminotransferase: hisC, IHV77_10875.

## Tyrosine biosynthesis, chorismate => HPP => tyrosine (module M00025, partly present)
Step 1: Chorismate <=> Prephenate. Reaction R01715 (IHV77_09675, tyrA), as in step 1 of module M00024.
Step 2: Prephenate <=> 3-(4-Hydroxyphenyl)pyruvate. Prephenate + NAD+ <=> 3-(4-Hydroxyphenyl)pyruvate + CO2 + NADH + H+ (R01728, EC 1.3.1.12). Catalysed by chorismate mutase / prephenate dehydrogenase: tyrA.
Step 3: 3-(4-Hydroxyphenyl)pyruvate <=> L-Tyrosine. L-Tyrosine + 2-Oxoglutarate <=> 3-(4-Hydroxyphenyl)pyruvate + L-Glutamate (R00734, EC 2.6.1.1, 2.6.1.9). Catalysed by aspartate aminotransferase: IHV77_11300; histidinol-phosphate aminotransferase: hisC, IHV77_10875.
